SRR9220105.asm1 (Gibbons-Lab/2021_microbiome_course_data), a genome-scale metabolic model of an organism or community that the file does not name: subsystems with one or two reactions
The model file names no subsystems; reactions are grouped by the subsystem or pathway that their identifiers have in BiGG, VMH, KEGG or MetaCyc, so a group may be only a fragment of its pathway.

1. 1,3-propanediol dehydrogenase
   H+ + L-Lactaldehyde + NADPH ⇌ 1,3-Propanediol + NADP+  (cytosol)
   Genes: k141_420_129
2. Manose epimerase
   D-Mannose ⇌ D-Glucose  (cytosol)
   Genes: k141_459_27
Subsystem: Alternate Carbon

1. 2-dehydropantoate formaldehyde-lyase (3-methyl-2-oxobutanoate-forming), EC 2.1.2.11, 4.1.2.12
   2-Dehydropantoate ⇌ 3-Methyl-2-oxobutanoate + Formaldehyde  (cytosol)
   Genes: k141_250_59
2. Pantoate---beta-alanine ligase, EC 6.3.2.1
   Beta-Alanine + ATP + (R)-Pantoate → AMP + H+ + (R)-Pantothenate + Diphosphate  (cytosol)
   Genes: k141_250_60
Subsystem: Pantothenate and CoA biosynthesis

1. 2 succinyl 6 hydroxy 2 4 cyclohexadiene 1 carboxylate synthase, EC 2.2.1.9, 2.5.1.64, 4.1.1.71, 4.1.3.-, 4.2.99.20
   2-Oxoglutarate + H+ + Isochorismate ⇌ 2-Succinyl-6-hydroxy-2,4-cyclohexadiene-1-carboxylate + CO2 + Pyruvate  (cytosol)
   Genes: k141_401_115
2. R05611
   All-trans-Heptaprenyl diphosphate + Isopentenyl diphosphate → All-trans-Octaprenyl diphosphate + Diphosphate  (cytosol)
   Genes: k141_420_297
Subsystem: Ubiquinone and other terpenoid-quinone biosynthesis

1. 3-Aminopropanoate 2-oxoglutarate aminotransferase
   2-Oxoglutarate + Beta-Alanine ⇌ L-Glutamate + Malonate semialdehyde  (cytosol)
   Genes: k141_11_78 or k141_398_159
Subsystem: Alanine, aspartate and glutamate metabolism

1. 3-oxoadipate CoA-transferase, EC 2.8.3.6
   3-Oxoadipate + Succinyl-CoA → 3-Oxoadipyl-CoA + Succinate  (cytosol)
   Genes: k141_401_154 and k141_401_155
Subsystem: Aromatic Compounds Degradation, B Ketoadipate pathway

1. 3-oxoadipyl-CoA thiolase, EC 2.3.1.16, 2.3.1.174
   CoA + 3-Oxoadipyl-CoA → Acetyl-CoA + Succinyl-CoA  (cytosol)
   Genes: k141_11_144 or k141_279_65
Subsystem: Benzoate degradation

1. 4-Aminobutyraldehyde:NAD+ oxidoreductase, EC 1.2.1.3
   4-Aminobutanal + H2O + NADP+ ⇌ 4-Aminobutanoate + 2 H+ + NADPH  (cytosol)
   Genes: k141_160_35 or k141_278_42
Subsystem: Urea cycle and metabolism of amino groups

1. 4 hydroxy benzyl alcohol dehydrogenase
   4-Hydroxy-benzyl alcohol + NAD+ ⇌ 4-Hydroxybenzaldehyde + H+ + NADH  (cytosol)
Subsystem: Cofactor and Prosthetic Group Biosynthesis, Thiamine Metabolism

1. Acetoacetyl CoA reductase, EC 1.1.1.36
   Acetoacetyl-CoA + H+ + NADPH ⇌ (R)-3-Hydroxybutyryl-CoA + NADP+  (cytosol)
   Genes: k141_276_16
Subsystem: PHB byosynthesis

1. Phosphoacetylglucosamine mutase, EC 5.4.2.3
   N-Acetyl-D-glucosamine 6-phosphate ⇌ N-Acetyl-D-glucosamine 1-phosphate  (cytosol)
   Genes: k141_420_286
Subsystem: Aminosugars metabolism

1. Acetolactate synthase (step 2)
   2-(alpha-Hydroxyethyl)thiamine diphosphate + Pyruvate → (S)-2-Acetolactate + Thiamine diphosphate  (cytosol)
   Genes: k141_250_112 or k141_250_113 or k141_250_79
Subsystem: Amino acid metabolism: Valine, Leucine and Isoleucine biosynthesis

1. Acetoin dehydrogenase
   R Acetoin + CoA + NAD+ → Acetaldehyde + Acetyl-CoA + H+ + NADH  (cytosol)
   Genes: k141_250_77 or k141_81_125
Subsystem: Alternate Carbon, Butanediol Metabolism

1. MNXR85327, EC 3.5.1.90
   Adenosyl cobinamide + H2O ⇌ Adenosyl-cobyric acid + 1-Aminopropan-2-ol  (cytosol)
Subsystem: Vitamins & Cofactor Biosynthesis

1. 4 amino 5 hydroxymethyl 2 methylpyrimidine synthetase
   5-amino-1-(5-phospho-D-ribosyl)imidazole + 2 H+ → 4-Amino-5-hydroxymethyl-2-methylpyrimidine + Glycolaldehyde + Phosphate  (cytosol)
   Genes: k141_533_14
2. Thiazole synthesis from xylulose
   L-Cysteine + 1-deoxy-D-xylulose + Oxidized ferredoxin + L-Tyrosine → 4-Hydroxy-benzyl alcohol + 4-Methyl-5-(2-hydroxyethyl)-thiazole + CO2 + Reduced ferredoxin + H2O + 2 H+ + Ammonium + Pyruvate  (cytosol)
   Genes: k141_533_18
Subsystem: Thiamine metabolism

1. 4 amino 5 hydroxymethyl 2 methylpyrimidine synthetase
   5-amino-1-(5-phospho-D-ribosyl)imidazole + H2O → 4-Amino-5-hydroxymethyl-2-methylpyrimidine + Glycolaldehyde + 0.5 O2 + Phosphate  (cytosol)
   Genes: k141_533_14
2. Biotin synthase, EC 2.8.1.6
   Dethiobiotin + 2 Sulfur → Biotin + Hydrogen sulfide  (cytosol)
   Genes: k141_5_331
Subsystem: Coenzymes and prosthetic groups

1. Phosphoribosylaminoimidazole carboxylase, EC 4.1.1.21
   5-amino-1-(5-phospho-D-ribosyl)imidazole + CO2 ⇌ 5-amino-1-(5-phospho-D-ribosyl)imidazole-4-carboxylate + H+  (cytosol)
   Genes: k141_81_2 or (k141_81_1 and k141_81_2)
Subsystem: IMP Biosynthesis

1. Branched-chain-amino-acid transaminase
   (S)-3-Methyl-2-oxopentanoate + L-Glutamate ⇌ 2-Oxoglutarate + L-Isoleucine  (cytosol)
   Genes: k141_335_78
2. D-alanine transaminase, EC 2.6.1.21
   2-Oxoglutarate + D-Alanine ⇌ D-Glutamate + Pyruvate  (cytosol)
   Genes: k141_335_78 or k141_401_35
Subsystem: Stickland Reaction

1. S-adenosylmethione:2-demthylmenaquinone methyltransferase (menaquinone 8)
   2-Demethylmenaquinone 8 + S-Adenosyl-L-methionine + H+ → S-Adenosyl-L-homocysteine + Menaquinol 8  (cytosol)
   Genes: k141_335_16
Subsystem: Ubiquinone Biosynthesis

1. Nalpha-(beta-alanyl)-L-histidine hydrolase IR
   L-Carnosine + H2O → Beta-Alanine + L-Histidine  (cytosol)
   Genes: k141_77_270
2. B alanine pyruvate aminotransferase, EC 2.6.1.18
   Beta-Alanine + Pyruvate ⇌ L-Alanine + Malonate semialdehyde  (cytosol)
   Genes: k141_5_332
Subsystem: beta-Alanine metabolism

1. ATP:pantetheine-4'-phosphate adenylyltransferase, EC 2.7.7.3
   ATP + H+ + Pantetheine 4'-phosphate → Dephospho-CoA + Diphosphate  (cytosol)
   Genes: k141_160_78
Subsystem: Cofactor and Prosthetic Group Biosynthesis, Pantothenate and CoA Biosynthesis

1. Arginase, EC 3.5.3.1
   L-Arginine + H2O → Ornithine + Urea  (cytosol)
   Genes: k141_420_42
Subsystem: Urea cycle/amino group metabolism

1. Arginine/ornithine antiporter
   L-Arginine [extracellular space] + Ornithine [cytosol] ⇌ L-Arginine [cytosol] + Ornithine [extracellular space]
   Genes: k141_301_104
Subsystem: ARG transport

1. DABA aminotransferase
   L-2,4-Diaminobutanoate + 2-Oxoglutarate + H+ ⇌ L-Aspartate 4-semialdehyde + L-Glutamate  (cytosol)
   Genes: k141_11_78
2. L aspartate semialdehyde dehydrogenase  NADP
   L-Aspartate 4-semialdehyde + H2O + NADP+ → L-Aspartate + 2 H+ + NADPH  (cytosol)
   Genes: k141_398_160
Subsystem: Alternate Carbon and Nitrogen source, Ectoine Metabolism

1. Catalase, EC 1.11.1.21, 1.11.1.6
   2 Hydrogen peroxide → 2 H2O + O2  (cytosol)
   Genes: k141_278_28 or k141_459_95
2. Superoxide dismutase, EC 1.15.1.1
   2 H+ + 2 Superoxide anion → Hydrogen peroxide + O2  (cytosol)
   Genes: k141_301_51 or k141_459_58
Subsystem: ROS Detoxification

1. CDAPPA HP, EC 3.6.1.26
   CDP-Diacylglycerol Hp specific + H2O → CMP + 2 H+ + Phosphatidic acid Hp specific  (cytosol)
   Genes: k141_459_68
2. DASYN HP, EC 2.7.7.41
   CTP + H+ + Phosphatidic acid Hp specific ⇌ CDP-Diacylglycerol Hp specific + Diphosphate  (cytosol)
   Genes: k141_11_150
Subsystem: Glycerolipid Synthesis

1. Choline dehydrogenase, EC 1.1.1.1
   Choline + NAD+ → Betaine aldehyde + H+ + NADH  (cytosol)
   Genes: k141_11_9 or k141_160_36 or k141_77_181
2. NH4OH dissociation
   H+ + Ammonium hydroxide ⇌ H2O + Ammonium  (cytosol)
Subsystem: Other Amino Acid Metabolism

1. Choline dehydrogenase  FAD dependent, EC 1.1.99.1
   Choline + FAD → Betaine aldehyde + FADH2  (cytosol)
   Genes: k141_467_8
Subsystem: Other function

1. MNXR26399
   Carbon monoxide + 2 Oxidized ferredoxin + H2O ⇌ CO2 + 2 Reduced ferredoxin + 2 H+  (cytosol)
   Genes: k141_279_31 and k141_279_33
Subsystem: Carbon metabolism

1. Cyanide sulfurtransferase, EC 2.8.1.1
   Hydrogen cyanide + Thiosulfate → H+ + Sulfite + Thiocyanate  (cytosol)
   Genes: k141_278_53 or k141_398_153 or k141_399_67 or k141_56_97
2. 3-Mercaptopyruvate:Cyanide Sulfurtransferase
   Mercaptopyruvate + Sulfite → Pyruvate + Thiosulfate  (cytosol)
   Genes: k141_278_53
Subsystem: Sulfite metabolism

1. DHORD3, EC 1.3.3.1
   (S)-Dihydroorotate + Menaquinone 6 → Menaquinol 6 + Orotate  (cytosol)
   Genes: k141_401_305
Subsystem: UTP/CTP de novo Synthesis

1. 1,2-Dihydroxy-1,2-dihydrophenylacetyl-CoA Hydratase/Isomerase/Ketothiolase complex
   1,2-Dihydroxy-1,2-dihydrophenylacetyl-CoA + CoA + 2 H2O → (3S)-3-Hydroxyadipyl-CoA + Acetyl-CoA + Hydrogen + H+  (cytosol)
   Genes: k141_11_134 and k141_11_141 and k141_11_144
2. 3-hydroxyadipyl-CoA dehydrogenase
   (3S)-3-Hydroxyadipyl-CoA → Hydrogen + 3-Oxoadipyl-CoA  (cytosol)
   Genes: k141_11_140 and k141_11_142
Subsystem: Phenylacetyl-CoA pathway

1. 2 5 diketo D gluconate reductase
   2,5-diketo-D-gluconate + H+ + NADPH → 2-Dehydro-D-gluconate + NADP+  (cytosol)
   Genes: k141_365_1
Subsystem: Alternate Carbon, Ascorbate and Aldarate Metabolism

1. Enolase-phosphatase E1, EC 3.1.3.77
   2,3-diketo-5-methylthio-1-phosphopentane + H2O → 1,2-Dihydroxy-5-(methylthio)pent-1-en-3-one + Phosphate  (cytosol)
Subsystem: Methionine Salvage

1. Formate dehydrogenase, EC 1.2.1.2
   Formate + NAD+ → CO2 + NADH  (cytosol)
   Genes: k141_276_201 or k141_301_121 or k141_301_181 or k141_399_102 or k141_423_4 or k141_77_180 or (k141_301_181 and k141_459_45) or (k141_459_40 and k141_459_41 and k141_459_42 and k141_459_43)
Subsystem: Methane metabolism

1. Ferredoxin---NADP+ reductase, EC 1.18.1.2
   2 Reduced ferredoxin + H+ + NADP+ ⇌ 2 Oxidized ferredoxin + NADPH  (cytosol)
   Genes: k141_81_123 or (k141_401_307 and k141_81_123)
Subsystem: Photosynthesis

1. Farnesyltranstransferase, EC 2.5.1.29
   Farnesyl diphosphate + Isopentenyl diphosphate → Geranylgeranyl diphosphate + Diphosphate  (cytosol)
   Genes: k141_250_21 or k141_420_297 or k141_77_76
Subsystem: Cholesterol metabolism

1. D-glucarate transport via proton symport, reversible
   D-Glucarate [extracellular space] + H+ [extracellular space] → D-Glucarate [cytosol] + H+ [cytosol]
   Genes: k141_398_33
2. 4-aminobutyrate/glutamate antiport
   4-Aminobutanoate [cytosol] + L-Glutamate [extracellular space] ⇌ 4-Aminobutanoate [extracellular space] + L-Glutamate [cytosol]
   Genes: k141_82_2
Subsystem: Putative Transporters

1. Glucan hydrolysis by beta-1,4- and beta-1,3 glucosidase
   Beta-1,3/1,4-glucan (Barley, n=4, Glc beta1->3,4 Glc) + 3 H2O → 4 D-Glucose  (cytosol)
   Genes: k141_5_180
2. Glucan hydrolysis by beta-1,4- and beta-1,3 glucosidase
   Beta-1,3/1,4-glucan (Barley, n=6, Glc beta1->3,4 Glc) + 5 H2O → 6 D-Glucose  (cytosol)
   Genes: k141_5_180
Subsystem: Glucan Metabolism

1. Glyoxalase I; Ni-dependent, EC 4.4.1.5
   (R)-S-Lactoylglutathione ⇌ Reduced glutathione + Methylglyoxal  (cytosol)
   Genes: k141_301_56
Subsystem: Calvin cycle/Pentose phosphate pathway

1. Bidirectional [NiFe] Hydrogenase, EC 1.12.1.3, 1.12.1.5
   H+ + NADPH ⇌ Hydrogen + NADP+  (cytosol)
   Genes: k141_401_100 and k141_401_332
Subsystem: Hydrogen production

1. Trans-hexaprenyltranstransferase, EC 2.5.1.-
   All trans Hexaprenyl diphosphate + Isopentenyl diphosphate → All-trans-Heptaprenyl diphosphate + Diphosphate  (cytosol)
   Genes: k141_420_297
Subsystem: Teichoic acid biosynthesis

1. 2-hydroxyhepta-2,4-diene-1,7-dioate isomerase
   2-Hydroxyhepta-2-4-dienedioate ⇌ 2-Oxohept-3-ene-1,7-dioate  (cytosol)
   Genes: k141_250_234
2. 2-oxo-hept-3-ene-1,7-dioate hydratase, EC 4.2.1.-
   2-Oxohept-3-ene-1,7-dioate + H2O → 2,4-Dihydroxyhept-2-enedioate  (cytosol)
   Genes: k141_250_238
Subsystem: Tyrosine metabolism

1. IBTOLt
   Isobutanol [cytosol] → Isobutanol [extracellular space]
2. Inorganic phosphate exchange, diffusion
   Phosphate [cytosol] → Phosphate [extracellular space]
   Genes: k141_420_108
Subsystem: Transport of unknown mechanism

1. Isocitrate dehydrogenase (NAD), EC 1.1.1.286, 1.1.1.41
   Isocitrate + NAD+ ⇌ 2-Oxoglutarate + CO2 + NADH  (cytosol)
   Genes: k141_401_481
Subsystem: Citrate cycle (TCA cycle)

1. B-ketoacyl synthetase (palmitate, n-C16:0), EC 2.3.1.41, 2.3.1.85
   Acetyl-CoA + 20 H+ + 7 Malonyl CoA + 14 NADPH → 7 CO2 + 8 CoA + 6 H2O + Hexadecanoate (n-C16:0) + 14 NADP+  (cytosol)
   Genes: k141_107_1 or (k141_401_436 and k141_401_440) or (k141_11_64 and k141_401_437 and k141_401_438 and k141_401_440) or (k141_250_14 and k141_301_89 and k141_401_436 and k141_401_437 and k141_401_438 and k141_401_440)
Subsystem: Fatty acid elongation

1. Laminaribiase
   H2O + Laminaribiose → 2 D-Glucose  (cytosol)
   Genes: k141_5_180
Subsystem: Laminarine Metabolism

1. 2-C-methyl-D-erythritol 4-phosphate cytidylyltransferase
   2-C-methyl-D-erythritol 4-phosphate + CTP + H+ → 4-(cytidine 5'-diphospho)-2-C-methyl-D-erythritol + Diphosphate  (cytosol)
   Genes: k141_398_77
Subsystem: Cofactor and Prosthetic Group Biosynthesis, Terpenoid backbone biosynthesis

1. Myo Inositol 1 phosphate synthase, EC 5.5.1.4
   D-Glucose 6-phosphate → 1D-myo-Inositol 1-phosphate  (cytosol)
   Genes: k141_401_24
Subsystem: Inositol phosphate metabolism

1. Methylmalonate-semialdehyde dehydrogenase (propanol), EC 1.2.1.87
   CoA + NAD+ + Propanal → H+ + NADH + Propanoyl-CoA  (cytosol)
   Genes: k141_111_20 or k141_399_139 or k141_77_138
Subsystem: 1 2 Propanediol Catabolism

1. Methylmalonate-semialdehyde dehydrogenase (malonic semialdehyde), EC 1.2.1.18, 1.2.1.27
   CoA + Malonate semialdehyde + NAD+ → Acetyl-CoA + CO2 + NADH  (cytosol)
   Genes: k141_111_20 or k141_399_139
Subsystem: Inositol Metabolism

1. Mannitol dehydrogenase (fructose), EC 1.1.1.11, 1.1.1.67
   D-Mannitol + NAD+ → D-Fructose + H+ + NADH  (cytosol)
   Genes: k141_250_229
2. Mannitol dehydrogenase, EC 1.1.1.255
   D-Mannitol + NAD+ ⇌ H+ + D-Mannose + NADH  (cytosol)
   Genes: k141_250_229
Subsystem: Mannitol Metabolism

1. 5, 10 methylenetetrahydrofolate reductase NADPH, EC 1.5.1.20
   2 H+ + 5,10-Methylenetetrahydrofolate + NADPH → 5-Methyltetrahydrofolate + NADP+  (cytosol)
   Genes: k141_276_295
Subsystem: Cofactor biosynthesis: Folate biosynthesis

1. NAR_syn_2
   Reduced ferredoxin + 2 H+ + Nitrate → Oxidized ferredoxin + H2O + Nitrite  (cytosol)
   Genes: k141_301_121
2. NTRARz
   Nitrate + Reduced thioredoxin → H2O + Nitrite + Oxidized thioredoxin  (cytosol)
   Genes: k141_81_55
Subsystem: Nitrite metabolism

1. Ammomnium proton dissociation
   H+ + Ammonia ⇌ Ammonium  (cytosol)
   Genes: none (spontaneous)
Subsystem: Other

1. Nitrate transport, extracellular
   Nitrate [extracellular space] ⇌ Nitrate [cytosol]
   Genes: k141_250_240 or k141_439_2
Subsystem: NO3 transport

1. Nucleoside-triphosphatase (ATP), EC 3.6.1.15, 3.6.1.3, 3.6.1.5, 3.6.1.8, 3.6.3.1, 3.6.3.10, 3.6.3.11, 3.6.3.12, 3.6.3.14, 3.6.3.15, 3.6.3.16, 3.6.3.17, 3.6.3.18, 3.6.3.19, 3.6.3.2, 3.6.3.20, 3.6.3.21, 3.6.3.22, 3.6.3.23, 3.6.3.24, 3.6.3.25, 3.6.3.26, 3.6.3.27, 3.6.3.28, 3.6.3.29, 3.6.3.3, 3.6.3.30, 3.6.3.31, 3.6.3.32, 3.6.3.33, 3.6.3.34, 3.6.3.35, 3.6.3.36, 3.6.3.37, 3.6.3.38, 3.6.3.39, 3.6.3.4, 3.6.3.40, 3.6.3.41, 3.6.3.42, 3.6.3.43, 3.6.3.44, 3.6.3.46, 3.6.3.47, 3.6.3.48, 3.6.3.49, 3.6.3.5, 3.6.3.50, 3.6.3.51, 3.6.3.52, 3.6.3.53, 3.6.3.54, 3.6.3.6, 3.6.3.7, 3.6.3.8, 3.6.3.9, 3.6.4.1, 3.6.4.10, 3.6.4.11, 3.6.4.12, 3.6.4.13, 3.6.4.2, 3.6.4.3, 3.6.4.4, 3.6.4.5, 3.6.4.6, 3.6.4.7, 3.6.4.8, 3.6.4.9
   ATP + H2O → ADP + H+ + Phosphate  (cytosol)
   Genes: k141_276_105 or k141_81_99
2. ATP maintenance requirement, EC 3.6.1.15, 3.6.1.3, 3.6.1.5
   ATP + H2O → ADP + H+ + Phosphate  (cytosol)
Subsystem: Biomass and maintenance functions

1. PC2DHG
   Dihydrosirohydrochlorin + NADP+ → H+ + NADPH + Sirohydrochlorin  (cytosol)
   Genes: k141_56_154
Subsystem: Porphyrin and chlorophyll metabolism

1. Pyruvate dehydrogenase (lipoamide), EC 1.2.4.1
   H+ + Lipoamide + Pyruvate → S-Acetyldihydrolipoamide + CO2  (cytosol)
   Genes: k141_250_79 or (k141_250_79 and k141_441_23) or (k141_250_79 and k141_441_23 and k141_77_187)
2. Pyruvate dehydrogenase (dihydrolipoamide) reversible, EC 2.3.1.12, 2.3.1.168
   S-Acetyldihydrolipoamide + CoA ⇌ Acetyl-CoA + Dihydrolipoamide  (cytosol)
   Genes: k141_250_78 or k141_441_23
Subsystem: Gluconeogenesis

1. PhenylethylalcoholPQQ oxidoreductase
   Phenylethyl alcohol + Pyrroloquinoline-quinone + H+ → Phenylacetaldehyde + Reduced pyrroloquinoline-quinone  (periplasm)
   Genes: k141_250_69
Subsystem: Aromatic Compounds Degradation, Phenylacetyl CoA Catabolom

1. Phosphoenolpyruvate carboxylase
   Bicarbonate + Phosphoenolpyruvate → Oxaloacetate + Phosphate  (cytosol)
   Genes: k141_414_15
Subsystem: Pyruvate metabolism/TCA Reactions

1. PHCHGS
   L 1 Pyrroline 3 hydroxy 5 carboxylate + H2O + H+ ⇌ L 4 Hydroxyglutamate semialdehyde  (cytosol)
Subsystem: Glyoxylate Biosynthesis

1. L Phenylalanine tetrahydrobiopterinoxygen oxidoreductase  Tetrahydromonapterin
   O2 + L-Phenylalanine + Tetrahydromonapterin → Dihydromonapterin + H2O + L-Tyrosine  (cytosol)
Subsystem: Aromatic Compounds Degradation, Homogentisate pathway

1. PHNO
   H2O + NAD+ + Phosphonate ⇌ 3 H+ + NADH + Phosphate  (cytosol)
   Genes: k141_276_185 or k141_276_186
Subsystem: Phosphonate and phosphate metabolism

1. 4'-Phosphopantothenate:L-cysteine ligase, EC 6.3.2.5
   D-4'-Phosphopantothenate + ATP + L-Cysteine → N-((R)-4-Phosphopantothenoyl)-L-cysteine + AMP + H+ + Diphosphate  (cytosol)
   Genes: k141_160_83
Subsystem: CoA Biosynthesis

1. Prolyl 4-hydroxylase, EC 1.14.11.2
   2-Oxoglutarate + O2 + L-Proline → Trans 4 Hydroxy L proline + CO2 + Succinate  (cytosol)
Subsystem: Amino acid metabolism: Proline and Arginine metabolism

1. Pseudouridylate synthase
   Alpha-D-Ribose 5-phosphate + Uracil → H2O + Pseudouridine 5 phosphate  (cytosol)
   Genes: k141_398_195 or k141_401_431
Subsystem: Translation

1. Pyridoxine oxidase, EC 1.1.3.12, 1.4.3.5
   O2 + Pyridoxine → Hydrogen peroxide + Pyridoxal  (cytosol)
   Genes: k141_77_181
2. Pyridoxine:NADP+ 4-oxidoreductase, EC 1.1.1.65
   H+ + NADPH + Pyridoxal → NADP+ + Pyridoxine  (cytosol)
   Genes: k141_278_68 or k141_77_78
Subsystem: Vitamin B6 metabolism

1. Raffinose hydrolyzing enzyme, EC 3.2.1.26
   H2O + Raffinose → D-Fructose + Melibiose  (cytosol)
   Genes: k141_401_34
Subsystem: Raffinose Metabolism

1. Salicylate synthase, EC 4.2.99.21
   Isochorismate → Pyruvate + Salicylate  (cytosol)
   Genes: k141_107_8
Subsystem: siderophore biosynthesis

1. Superoxide dismutase, EC 1.15.1.1
   2 H+ + 2 Superoxide anion → Hydrogen peroxide + O2  (periplasm)
   Genes: k141_301_61
Subsystem: superoxide radicals degradation

1. Succinate:fumarate antiporter
   Fumarate [extracellular space] + Succinate [cytosol] ⇌ Fumarate [cytosol] + Succinate [extracellular space]
   Genes: k141_276_130
Subsystem: FUM transport

1. Ferredoxin-sulfite reductase, EC 1.8.7.1
   6 Reduced ferredoxin + 8 H+ + Sulfite → 6 Oxidized ferredoxin + 3 H2O + Hydrogen sulfide  (cytosol)
   Genes: k141_398_59
Subsystem: Sulfur Cysteine and methionine metabolism

1. UDP-N-acetyl-D-glucosamine 2-epimerase (Hydrolysis), EC 3.2.1.183, 5.1.3.14, 5.1.3.7
   H2O + UDP-N-acetyl-D-glucosamine ⇌ N-Acetyl-D-mannosamine + H+ + UDP  (cytosol)
   Genes: k141_335_63 or k141_528_11 or k141_528_6
2. UDP-N-acetylglucosamine 4-epimerase, EC 5.1.3.2, 5.1.3.7
   UDP-N-acetyl-D-glucosamine ⇌ UDP-N-acetyl-D-galactosamine  (cytosol)
   Genes: k141_528_11 or k141_5_347
Subsystem: Aminosugar metabolism

1. Urease, EC 3.5.1.5
   H2O + 2 H+ + Urea → CO2 + 2 Ammonium  (cytosol)
   Genes: k141_398_98
Subsystem: UREA CYCLE